# Bacterial secretion system - Neisseria meningitidis alpha14 (cnl strain)
KEGG pathway nmi03070
Organism: Neisseria meningitidis alpha14 (cnl strain) (Prokaryotes > Bacteria > Betaproteobacteria > Neisseria)
Genes are placed on KEGG's reference pathway by orthology. The organism may not use every step.
Class: Environmental Information Processing > Membrane transport

Genes:
- natC (NMO_1555): putative outer membrane protein [K12340]
- natD' (NMO_1556): putative periplasmic type I secretion system protein [K11003]
- NMO_1242: putative cytolysin secretion ABC transporter [K11004]
- secD (NMO_0492): protein-export membrane protein SecD [K03072]
- secF (NMO_0493): protein-export membrane protein SecF [K03074]
- secE (NMO_1912): putative preprotein translocase SecE subunit [K03073]
- secG (NMO_0280): preprotein translocase SecG subunit [K03075]
- secY (NMO_1876): preprotein translocase SecY subunit [K03076]
- yajC (NMO_0491): preprotein translocase YajC subunit [K03210]
- NMO_0263: inner membrane protein OxaA [K03217]
- secA (NMO_1356): preprotein translocase secA subunit [K03070; EC 7.4.2.8]
- pilA3 (NMO_1962): signal recognition particle protein [K03110]
- secB (NMO_0387): protein-export protein [K03071]
- ffh (NMO_1742): signal recognition particle protein [K03106; EC 3.6.5.4]
- tatA (NMO_0486): Sec-independent protein translocase protein [K03116]
- tatB (NMO_0485): Sec-independent protein translocase protein [K03117]
- tatC (NMO_0484): Sec-independent protein translocase protein TatC [K03118]
